Nucleotide salvage pathway in Helicobacter pylori GAM101Biv
Subsystem of AGORA2 Helicobacter pylori GAM101Biv, a genome-scale metabolic model of Helicobacter pylori GAM101Biv, version 2.01. It holds 3 reactions and 3 genes.
Reactions are grouped by the subsystem they have in other AGORA2 strains.

- Adenine + 5-Phospho-alpha-D-ribose 1-diphosphate → AMP + Diphosphate in the cytoplasm. Adenine Phosphoribosyltransferase (EC 2.4.2.7, 2.4.2.8), encoded by HMPREF1392_RS02770 or WP_001006117.1.
- Guanine + 5-Phospho-alpha-D-ribose 1-diphosphate → GMP + Diphosphate in the cytoplasm. Guanine Phosphoribosyltransferase (EC 2.4.2.22, 2.4.2.7, 2.4.2.8), encoded by HMPREF1392_RS07970.
- Hypoxanthine + 5-Phospho-alpha-D-ribose 1-diphosphate → IMP + Diphosphate in the cytoplasm. Hypoxanthine Phosphoribosyltransferase (Hypoxanthine) (EC 2.4.2.8), no gene assigned.